One subsystem of Citrobacter_portucalensis_Metacyc (JunGeng/Microbiota-D3), a genome-scale metabolic model of Citrobacter portucalensis: 3 reactions and 3 genes.

1. nicotinate-nucleotidemdash2-methyladenine phosphoribosyltransferase, EC 2.4.2.21
   2-methyladenine + beta-nicotinate D-ribonucleotide => 2-methyladenine ribotide phosphate + nicotinate + H+  (system)
   Genes: cobT

2. adenosylcobinamide-GDP 2-methyladenine ribotide phosphate transferase, EC 2.7.8.26
   adenosylcobinamide-GDP + 2-methyladenine ribotide phosphate => Coalpha-[alpha-(2-methyladenin-9-yl)]-Cobeta-adenosylcobamide 5'-phosphate + GMP + H+  (system)
   Genes: WP_079935264.1
   Evidence: PMID 21696461

3. Coalpha-[a-(2-methyladen-9-yl)]-Cobeta-adenosylcobamide 5'-phosphate phosphatase, EC 3.1.3.73
   Coalpha-[alpha-(2-methyladenin-9-yl)]-Cobeta-adenosylcobamide 5'-phosphate + H2O => Coalpha-[alpha-(2-methyladenin-7-yl)]-Cobeta-adenosylcobamide + phosphate  (system)
   Genes: WP_032942684.1

Genes: WP_032942684.1, WP_079935264.1, cobT

Subsystem: 2-methyladeninyl adenosylcobamide biosynthesis from adenosylcobinamide-GDP